6D02 (sirno/niche_expansion_data): Transport, Outer Membrane Porin (part 2 of 2)
Organism: an organism or community that the file does not name
210 reactions and 7 genes.
The model file names no subsystems; reactions are grouped by the subsystem or pathway that their identifiers have in BiGG, VMH, KEGG or MetaCyc, so a group may be only a fragment of its pathway.

- (R)-Glycerate [extracellular space] <-> (R)-Glycerate [periplasm]. D-glycerate transport via diffusion (extracellular to periplasm), encoded by SEED_fig_226_8_peg_1399 or SEED_fig_226_8_peg_1975.
- Glycolate [extracellular space] <-> Glycolate [periplasm]. Glycolate transport via diffusion (extracellular to periplasm), encoded by SEED_fig_226_8_peg_1399 or SEED_fig_226_8_peg_1975.
- Glycerol [extracellular space] <-> Glycerol [periplasm]. Glycerol transport via diffusion (extracellular to periplasm), encoded by SEED_fig_226_8_peg_1399 or SEED_fig_226_8_peg_1975 or SEED_fig_226_8_peg_2967 or SEED_fig_226_8_peg_5.
- Glycine [extracellular space] <-> Glycine [periplasm]. Glycine transport via diffusion (extracellular to periplasm), encoded by SEED_fig_226_8_peg_1399 or SEED_fig_226_8_peg_1975.
- GMP [extracellular space] <-> GMP [periplasm]. GMP transport via diffusion (extracellular to periplasm), encoded by SEED_fig_226_8_peg_1399 or SEED_fig_226_8_peg_1975.
- Guanosine [extracellular space] <-> Guanosine [periplasm]. Guanosine transport via diffusion (extracellular to periplasm), encoded by SEED_fig_226_8_peg_1399 or SEED_fig_226_8_peg_1975.
- Reduced glutathione [extracellular space] <-> Reduced glutathione [periplasm]. Glutathione transport via diffusion (extracellular to periplasm), encoded by SEED_fig_226_8_peg_1399 or SEED_fig_226_8_peg_1975.
- Hydrogen peroxide [extracellular space] <-> Hydrogen peroxide [periplasm]. Hydrogen peroxide transport via diffusion (external), encoded by SEED_fig_226_8_peg_1399 or SEED_fig_226_8_peg_1975.
- H2O [extracellular space] <-> H2O [periplasm]. H2O transport via diffusion (extracellular to periplasm), encoded by SEED_fig_226_8_peg_1399 or SEED_fig_226_8_peg_1975 or SEED_fig_226_8_peg_2100 or SEED_fig_226_8_peg_2967 or SEED_fig_226_8_peg_3228 or SEED_fig_226_8_peg_5 (can also be spontaneous).
- Hydrogen sulfide [extracellular space] <-> Hydrogen sulfide [periplasm]. H2s transport via diffusion (extracellular to periplasm), encoded by SEED_fig_226_8_peg_1399 or SEED_fig_226_8_peg_1975.
- H2 [extracellular space] <-> H2 [periplasm]. Hydrogen transport via diffusion (extracellular to periplasm), encoded by SEED_fig_226_8_peg_1399 or SEED_fig_226_8_peg_1975 or SEED_fig_226_8_peg_2967 or SEED_fig_226_8_peg_5.
- 3-hydroxycinnamic acid [extracellular space] <-> 3-hydroxycinnamic acid [periplasm]. 3-hydroxycinnamic acid transport via diffusion (extracellular to periplasm), encoded by SEED_fig_226_8_peg_1399 or SEED_fig_226_8_peg_1975.
- Hg2+ [extracellular space] <-> Hg2+ [periplasm]. Mercury (Hg+2) transport via diffusion (extracellular to periplasm), encoded by SEED_fig_226_8_peg_1399 or SEED_fig_226_8_peg_1975.
- L-Histidine [extracellular space] <-> L-Histidine [periplasm]. L-histidine transport via diffusion (extracellular to periplasm), encoded by SEED_fig_226_8_peg_1399 or SEED_fig_226_8_peg_1975.
- L-Homoserine [extracellular space] <-> L-Homoserine [periplasm]. L-homoserine transport via diffusion (extracellular to periplasm), encoded by SEED_fig_226_8_peg_1399 or SEED_fig_226_8_peg_1975.
- 3-(3-hydroxy-phenyl)propionate [extracellular space] <-> 3-(3-hydroxy-phenyl)propionate [periplasm]. 3-(3-hydroxyphenyl)propionate transport via diffusion (extracellular to periplasm), encoded by SEED_fig_226_8_peg_1399 or SEED_fig_226_8_peg_1975.
- H+ [extracellular space] <-> H+ [periplasm]. Proton transport via diffusion (extracellular to periplasm), encoded by SEED_fig_226_8_peg_1399 or SEED_fig_226_8_peg_1975 or SEED_fig_226_8_peg_2967 or SEED_fig_226_8_peg_5.
- Hexanoate (n-C6:0) [extracellular space] <-> Hexanoate (n-C6:0) [periplasm]. Hexanoate transport via diffusion (extracellular to periplasm), encoded by SEED_fig_226_8_peg_1399 or SEED_fig_226_8_peg_1975.
- Hypoxanthine [extracellular space] <-> Hypoxanthine [periplasm]. Hypoxanthine transport via diffusion (extracellular to periplasm), encoded by SEED_fig_226_8_peg_1399 or SEED_fig_226_8_peg_1975 or SEED_fig_226_8_peg_2967 or SEED_fig_226_8_peg_5.
- Isocitrate [extracellular space] <-> Isocitrate [periplasm]. Citrate transport via diffusion extracellular to periplasm, encoded by SEED_fig_226_8_peg_1975.
- L-Idonate [extracellular space] <-> L-Idonate [periplasm]. L-idonate transport via diffusion (extracellular to periplasm), encoded by SEED_fig_226_8_peg_1399 or SEED_fig_226_8_peg_1975.
- L-Isoleucine [extracellular space] <-> L-Isoleucine [periplasm]. L-isoleucine transport via diffusion (extracellular to periplasm), encoded by SEED_fig_226_8_peg_1399 or SEED_fig_226_8_peg_1975 or SEED_fig_226_8_peg_2967 or SEED_fig_226_8_peg_5.
- IMP [extracellular space] <-> IMP [periplasm]. IMP transport via diffusion (extracellular to periplasm), encoded by SEED_fig_226_8_peg_1399 or SEED_fig_226_8_peg_1975.
- Indole [extracellular space] <-> Indole [periplasm]. Indole transport via diffusion (extracellular to periplasm), encoded by SEED_fig_226_8_peg_1399 or SEED_fig_226_8_peg_1975.
- Myo-Inositol [extracellular space] <-> Myo-Inositol [periplasm]. Inositol transport via diffusion (extracellular to periplasm), encoded by SEED_fig_226_8_peg_1399 or SEED_fig_226_8_peg_1975.
- Potassium [extracellular space] <-> Potassium [periplasm]. Potassium transport via diffusion (extracellular to periplasm), encoded by SEED_fig_226_8_peg_1399 or SEED_fig_226_8_peg_1975 or SEED_fig_226_8_peg_2967 or SEED_fig_226_8_peg_5.
- L-alanine-D-glutamate [extracellular space] <-> L-alanine-D-glutamate [periplasm]. L-alanyl-D-glutamate transport via diffusion (extracellular to periplasm), encoded by SEED_fig_226_8_peg_1975.
- L-alanine-L-glutamate [extracellular space] <-> L-alanine-L-glutamate [periplasm]. L-alanyl-L-glutamate transport via diffusion (extracellular to periplasm), encoded by SEED_fig_226_8_peg_1975.
- Lactose [extracellular space] <-> Lactose [periplasm]. Lactose transport via diffusion (extracellular to periplasm), encoded by SEED_fig_226_8_peg_1399 or SEED_fig_226_8_peg_1975.
- L-Leucine [extracellular space] <-> L-Leucine [periplasm]. L-leucine transport via diffusion (extracellular to periplasm), encoded by SEED_fig_226_8_peg_1399 or SEED_fig_226_8_peg_1975 or SEED_fig_226_8_peg_2967 or SEED_fig_226_8_peg_5.
- L-Lactate [extracellular space] <-> L-Lactate [periplasm]. L-lactate transport via diffusion (extracellular to periplasm), encoded by SEED_fig_226_8_peg_1399 or SEED_fig_226_8_peg_1975.
- L-Lysine [extracellular space] <-> L-Lysine [periplasm]. L-lysine transport via diffusion (extracellular to periplasm), encoded by SEED_fig_226_8_peg_1399 or SEED_fig_226_8_peg_1975 or SEED_fig_226_8_peg_2967 or SEED_fig_226_8_peg_5.
- L-Malate [extracellular space] <-> L-Malate [periplasm]. Malate transport via diffusion (extracellular to periplasm), encoded by SEED_fig_226_8_peg_1399 or SEED_fig_226_8_peg_1975.
- Melibiose [extracellular space] <-> Melibiose [periplasm]. Melibiose transport via diffusion (extracellular to periplasm), encoded by SEED_fig_226_8_peg_1399 or SEED_fig_226_8_peg_1975.
- Methanol [extracellular space] <-> Methanol [periplasm]. Methanol transport via diffusion (extracellular to periplasm), encoded by SEED_fig_226_8_peg_1975 or SEED_fig_226_8_peg_2967 or SEED_fig_226_8_peg_5.
- L-Methionine [extracellular space] <-> L-Methionine [periplasm]. L-methionine transport via diffusion (extracellular to periplasm), encoded by SEED_fig_226_8_peg_1399 or SEED_fig_226_8_peg_1975.
- Magnesium [extracellular space] <-> Magnesium [periplasm]. Magnesium (Mg+2) transport via diffusion (extracellular to periplasm), encoded by SEED_fig_226_8_peg_1399 or SEED_fig_226_8_peg_1975 or SEED_fig_226_8_peg_2967 or SEED_fig_226_8_peg_5.
- Minocycline [extracellular space] <-> Minocycline [periplasm]. Minocycline transport via diffusion (extracellular to periplasm), encoded by SEED_fig_226_8_peg_1975.
- Mn2+ [extracellular space] <-> Mn2+ [periplasm]. Manganese (Mn+2) transport via diffusion (extracellular to periplasm), encoded by SEED_fig_226_8_peg_1399 or SEED_fig_226_8_peg_1975 or SEED_fig_226_8_peg_2967 or SEED_fig_226_8_peg_5.
- Molybdate [extracellular space] <-> Molybdate [periplasm]. Molybdate transport via diffusion (extracellular to periplasm), encoded by SEED_fig_226_8_peg_1399 or SEED_fig_226_8_peg_1975 or SEED_fig_226_8_peg_2967 or SEED_fig_226_8_peg_5.
- Methanesulfonate [extracellular space] <-> Methanesulfonate [periplasm]. Methanesulfonate transport via diffusion (extracellular to periplasm), encoded by SEED_fig_226_8_peg_1399 or SEED_fig_226_8_peg_1975 or SEED_fig_226_8_peg_2967 or SEED_fig_226_8_peg_5.
- Nitrous oxide [extracellular space] <-> Nitrous oxide [periplasm]. Nitrious oxide transport via diffusion (extracellular to periplasm), encoded by SEED_fig_226_8_peg_1399 or SEED_fig_226_8_peg_1975.
- Nicotinate [extracellular space] <-> Nicotinate [periplasm]. Nicotinic acid transport via diffusion (extracellular to periplasm), encoded by SEED_fig_226_8_peg_1399 or SEED_fig_226_8_peg_1975.
- Sodium [extracellular space] <-> Sodium [periplasm]. Sodium transport via diffusion (extracellular to periplasm), encoded by SEED_fig_226_8_peg_1399 or SEED_fig_226_8_peg_1975 or SEED_fig_226_8_peg_2967 or SEED_fig_226_8_peg_5.
- Ammonium [extracellular space] <-> Ammonium [periplasm]. Ammonia transport via diffusion (extracellular to periplasm), encoded by SEED_fig_226_8_peg_1399 or SEED_fig_226_8_peg_1975 or SEED_fig_226_8_peg_2967 or SEED_fig_226_8_peg_5 (can also be spontaneous).
- Nickel [extracellular space] <-> Nickel [periplasm]. Nickel transport via diffusion (extracellular to periplasm), encoded by SEED_fig_226_8_peg_1399 or SEED_fig_226_8_peg_1975 or SEED_fig_226_8_peg_2967 or SEED_fig_226_8_peg_5.
- NMN [extracellular space] <-> NMN [periplasm]. NMN transport via diffusion (extracellular to periplasm), encoded by SEED_fig_226_8_peg_1399 or SEED_fig_226_8_peg_1975.
- Nitrite [extracellular space] <-> Nitrite [periplasm]. Nitrite transport via diffusion (extracellular to periplasm), encoded by SEED_fig_226_8_peg_1399 or SEED_fig_226_8_peg_1975 or SEED_fig_226_8_peg_2967 or SEED_fig_226_8_peg_5.
- Nitrate [extracellular space] <-> Nitrate [periplasm]. Nitrate transport via diffusion (extracellular to periplasm), encoded by SEED_fig_226_8_peg_1399 or SEED_fig_226_8_peg_1975 or SEED_fig_226_8_peg_2967 or SEED_fig_226_8_peg_5.
- Nitric oxide [extracellular space] <-> Nitric oxide [periplasm]. Nitric oxide transport via diffusion (extracellular to periplasm), encoded by SEED_fig_226_8_peg_1399 or SEED_fig_226_8_peg_1975.
- O2 [extracellular space] <-> O2 [periplasm]. Oxygen transport via diffusion (extracellular to periplasm), encoded by SEED_fig_226_8_peg_1399 or SEED_fig_226_8_peg_1975.
- Octanoate (n-C8:0) [extracellular space] <-> Octanoate (n-C8:0) [periplasm]. Octanoate transport via diffusion (extracellular to periplasm), encoded by SEED_fig_226_8_peg_1399 or SEED_fig_226_8_peg_1975.
- Ornithine [extracellular space] <-> Ornithine [periplasm]. Ornithine transport via diffusion (extracellular to periplasm), encoded by SEED_fig_226_8_peg_1399 or SEED_fig_226_8_peg_1975.
- Phenylacetaldehyde [extracellular space] <-> Phenylacetaldehyde [periplasm]. Phenethylacetaldehyde transport via diffusion (extracellular to periplasm), encoded by SEED_fig_226_8_peg_1399 or SEED_fig_226_8_peg_1975.
- L-Phenylalanine [extracellular space] <-> L-Phenylalanine [periplasm]. L-phenylalanine transport via diffusion (extracellular to periplasm), encoded by SEED_fig_226_8_peg_1399 or SEED_fig_226_8_peg_1975.
- Phosphate [extracellular space] <-> Phosphate [periplasm]. Phosphate transport via diffusion (extracellular to periplasm), encoded by SEED_fig_226_8_peg_1399 or SEED_fig_226_8_peg_1975 or SEED_fig_226_8_peg_2967 or SEED_fig_226_8_peg_5.
- Propanal [extracellular space] <-> Propanal [periplasm]. Propanal transport via diffusion (extracellular to periplasm), encoded by SEED_fig_226_8_peg_1399 or SEED_fig_226_8_peg_1975.
- Propionate (n-C3:0) [extracellular space] <-> Propionate (n-C3:0) [periplasm]. Propionate transport via diffusion, encoded by SEED_fig_226_8_peg_1399 or SEED_fig_226_8_peg_1975 or SEED_fig_226_8_peg_2967 or SEED_fig_226_8_peg_5.
- Phenylpropanoate [extracellular space] <-> Phenylpropanoate [periplasm]. 3-phenylpropionate transport via diffusion (extracellular to periplasm), encoded by SEED_fig_226_8_peg_1399 or SEED_fig_226_8_peg_1975.
- L-Prolinylglycine [extracellular space] <-> L-Prolinylglycine [periplasm]. L-Prolinylglycine transport via diffusion (extracellular to periplasm), encoded by SEED_fig_226_8_peg_1399 or SEED_fig_226_8_peg_1975.
- L-Proline [extracellular space] <-> L-Proline [periplasm]. L-proline transport via diffusion (extracellular to periplasm), encoded by SEED_fig_226_8_peg_1399 or SEED_fig_226_8_peg_1975.
- Putrescine [extracellular space] <-> Putrescine [periplasm]. Putrescine transport via diffusion (extracellular to periplasm), encoded by SEED_fig_226_8_peg_1399 or SEED_fig_226_8_peg_1975.
- Pyridoxamine [extracellular space] <-> Pyridoxamine [periplasm]. Pyridoxamine transport via diffusion (extracellular), encoded by SEED_fig_226_8_peg_1975.
- Pyridoxine [extracellular space] <-> Pyridoxine [periplasm]. Pyridoxine transport via diffusion (extracellular), encoded by SEED_fig_226_8_peg_1975.
- Pyruvate [extracellular space] <-> Pyruvate [periplasm]. Pyruvate transport via diffusion (extracellular to periplasm), encoded by SEED_fig_226_8_peg_1399 or SEED_fig_226_8_peg_1975 or SEED_fig_226_8_peg_2967 or SEED_fig_226_8_peg_5.
- Quinate [extracellular space] <-> Quinate [periplasm]. Quinate transport via diffusion (extracellular to periplasm), encoded by SEED_fig_226_8_peg_1975.
- Raffinose [extracellular space] <-> Raffinose [periplasm]. Raffinose transport transport via diffusion extracellular to periplasm, encoded by SEED_fig_226_8_peg_1975 or SEED_fig_226_8_peg_3272.
- D-Ribose [extracellular space] <-> D-Ribose [periplasm]. Ribose transport via diffusion (extracellular to periplasm), encoded by SEED_fig_226_8_peg_1399 or SEED_fig_226_8_peg_1975.
- Salmochelin-SX [extracellular space] <-> Salmochelin-SX [periplasm]. Salmochelin SX via diffusion extracellular to periplasm, encoded by SEED_fig_226_8_peg_1975.
- Salicin [extracellular space] <-> Salicin [periplasm]. Salicin transport transport via diffusion extracellular to periplasm, encoded by SEED_fig_226_8_peg_1975 or SEED_fig_226_8_peg_3272.
- L-Serine [extracellular space] <-> L-Serine [periplasm]. L-serine transport via diffusion (extracellular to periplasm), encoded by SEED_fig_226_8_peg_1399 or SEED_fig_226_8_peg_1975.
- Sulfite [extracellular space] <-> Sulfite [periplasm]. Sulfite transport via diffusion (extracellular to periplasm), encoded by SEED_fig_226_8_peg_1399 or SEED_fig_226_8_peg_1975 or SEED_fig_226_8_peg_2967 or SEED_fig_226_8_peg_5.
- Sulfate [extracellular space] <-> Sulfate [periplasm]. Sulfate transport via diffusion (extracellular to periplasm), encoded by SEED_fig_226_8_peg_1399 or SEED_fig_226_8_peg_1975 or SEED_fig_226_8_peg_2967 or SEED_fig_226_8_peg_5.
- Spermidine [extracellular space] <-> Spermidine [periplasm]. Spermidine transport via diffusion (extracellular to periplasm), encoded by SEED_fig_226_8_peg_1399 or SEED_fig_226_8_peg_1975.
- Succinate [extracellular space] <-> Succinate [periplasm]. Succinate transport via diffusion (extracellular to periplasm), encoded by SEED_fig_226_8_peg_1399 or SEED_fig_226_8_peg_1975.
- Sucrose [extracellular space] <-> Sucrose [periplasm]. Sucrose transport transport via diffusion (extracellular to periplasm), encoded by SEED_fig_226_8_peg_1975.
- D-tartrate [extracellular space] <-> D-tartrate [periplasm]. D-tartrate transport via diffusion (extracellular to periplasm), encoded by SEED_fig_226_8_peg_1975.
- L-tartrate [extracellular space] <-> L-tartrate [periplasm]. Tartrate transport via diffusion (extracellular to periplasm), encoded by SEED_fig_226_8_peg_1399 or SEED_fig_226_8_peg_1975.
- Taurine [extracellular space] <-> Taurine [periplasm]. Taurine transport via diffusion (extracellular to periplasm), encoded by SEED_fig_226_8_peg_1399 or SEED_fig_226_8_peg_1975 or SEED_fig_226_8_peg_2967 or SEED_fig_226_8_peg_5.
- Thiocyanate [extracellular space] <-> Thiocyanate [periplasm]. Thiocyanate transport via diffusion (extracellular to periplasm), encoded by SEED_fig_226_8_peg_1399 or SEED_fig_226_8_peg_1975.
- Tetrathionate [extracellular space] <-> Tetrathionate [periplasm]. Tetrathionate transport via diffusion extracellular to periplasm, encoded by SEED_fig_226_8_peg_1975.
- Thymidine [extracellular space] <-> Thymidine [periplasm]. Thymidine transport via diffusion (extracellular to periplasm), encoded by SEED_fig_226_8_peg_1399 or SEED_fig_226_8_peg_1975.
- Thiamin [extracellular space] <-> Thiamin [periplasm]. Thiamine transport via diffusion (extracellular to periplasm), encoded by SEED_fig_226_8_peg_1399 or SEED_fig_226_8_peg_1975.
- L-Threonine [extracellular space] <-> L-Threonine [periplasm]. L-threonine transport via diffusion (extracellular to periplasm), encoded by SEED_fig_226_8_peg_1399 or SEED_fig_226_8_peg_1975.
- Trimethylamine N-oxide [extracellular space] <-> Trimethylamine N-oxide [periplasm]. Trimethylamine N-oxide transport via diffusion (extracellular to periplasm), encoded by SEED_fig_226_8_peg_1399 or SEED_fig_226_8_peg_1975.
- Trimethylamine [extracellular space] <-> Trimethylamine [periplasm]. Trimethylamine transport via diffusion (extracellular to periplasm), encoded by SEED_fig_226_8_peg_1399 or SEED_fig_226_8_peg_1975.
- Trehalose [extracellular space] <-> Trehalose [periplasm]. Trehalose transport via diffusion (extracellular to periplasm), encoded by SEED_fig_226_8_peg_1399 or SEED_fig_226_8_peg_1975.
- L-Tryptophan [extracellular space] <-> L-Tryptophan [periplasm]. L-tryptophan transport via diffusion (extracellular to periplasm), encoded by SEED_fig_226_8_peg_1399 or SEED_fig_226_8_peg_1975.
- Thiosulfate [extracellular space] <-> Thiosulfate [periplasm]. Thiosulfate transport via diffusion (extracellular to periplasm), encoded by SEED_fig_226_8_peg_1399 or SEED_fig_226_8_peg_1975 or SEED_fig_226_8_peg_2967 or SEED_fig_226_8_peg_5.
- Tetracycline [extracellular space] <-> Tetracycline [periplasm]. Tetracycline transport via diffusion (extracellular to periplasm), encoded by SEED_fig_226_8_peg_1975.
- L-Tyrosine [extracellular space] <-> L-Tyrosine [periplasm]. L-tyrosine transport via diffusion (extracellular to periplasm), encoded by SEED_fig_226_8_peg_1399 or SEED_fig_226_8_peg_1975.
- UDP-N-acetyl-D-glucosamine [extracellular space] <-> UDP-N-acetyl-D-glucosamine [periplasm]. UDP-N-acetyl-D-glucosamine transport via diffusion (extracellular to periplasm), encoded by SEED_fig_226_8_peg_1399 or SEED_fig_226_8_peg_1975.
- UDP-N-acetyl-D-galactosamine [extracellular space] <-> UDP-N-acetyl-D-galactosamine [periplasm]. UDP-N-acetyl-D-galactosamine transport via diffusion (extracellular to periplasm), encoded by SEED_fig_226_8_peg_1399 or SEED_fig_226_8_peg_1975.
- UDPgalactose [extracellular space] <-> UDPgalactose [periplasm]. UDPgalactose transport via diffusion (extracellular to periplasm), encoded by SEED_fig_226_8_peg_1399 or SEED_fig_226_8_peg_1975.
- UDP-D-glucuronate [extracellular space] <-> UDP-D-glucuronate [periplasm]. UDP-D-glucuronate transport via diffusion (extracellular to periplasm), encoded by SEED_fig_226_8_peg_1399 or SEED_fig_226_8_peg_1975.
- UDPglucose [extracellular space] <-> UDPglucose [periplasm]. UDPglucose transport via diffusion (extracellular to periplasm), encoded by SEED_fig_226_8_peg_1399 or SEED_fig_226_8_peg_1975.
- UMP [extracellular space] <-> UMP [periplasm]. UMP transport via diffusion (extracellular to periplasm), encoded by SEED_fig_226_8_peg_1399 or SEED_fig_226_8_peg_1975.
- Urea [extracellular space] <-> Urea [periplasm]. Urea transport via diffusion (extracellular to periplasm), encoded by SEED_fig_226_8_peg_1399 or SEED_fig_226_8_peg_1975.
- L-Valine [extracellular space] <-> L-Valine [periplasm]. L-valine transport via diffusion (extracellular to periplasm), encoded by SEED_fig_226_8_peg_1399 or SEED_fig_226_8_peg_1975 or SEED_fig_226_8_peg_2967 or SEED_fig_226_8_peg_5.
- Xanthine [extracellular space] <-> Xanthine [periplasm]. Xanthine transport via diffusion (extracellular to periplasm), encoded by SEED_fig_226_8_peg_1399 or SEED_fig_226_8_peg_1975.
- Xanthosine 5'-phosphate [extracellular space] <-> Xanthosine 5'-phosphate [periplasm]. XMP transport via diffusion (extracellular to periplasm), encoded by SEED_fig_226_8_peg_1399 or SEED_fig_226_8_peg_1975.
- Xanthosine [extracellular space] <-> Xanthosine [periplasm]. Xanthosine transport via diffusion (extracellular to periplasm), encoded by SEED_fig_226_8_peg_1399 or SEED_fig_226_8_peg_1975.
- D-Xylose [extracellular space] <-> D-Xylose [periplasm]. D-xylose transport via diffusion (extracellular to periplasm), encoded by SEED_fig_226_8_peg_1399 or SEED_fig_226_8_peg_1975.
- L-Xylulose [extracellular space] <-> L-Xylulose [periplasm]. L-xylulose transport via diffusion (extracellular to periplasm), encoded by SEED_fig_226_8_peg_1399 or SEED_fig_226_8_peg_1975.
- Zinc [extracellular space] <-> Zinc [periplasm]. Zinc (Zn+2) transport via diffusion (extracellular to periplasm), encoded by SEED_fig_226_8_peg_1399 or SEED_fig_226_8_peg_1975 or SEED_fig_226_8_peg_2967 or SEED_fig_226_8_peg_5.